One subsystem of model_1 (rafaefarrukh/BSc_Thesis), a genome-scale metabolic model of an organism or community that the file does not name: 3 reactions and 2 genes.
The model file names no subsystems; reactions are grouped by the subsystem or pathway that their identifiers have in BiGG, VMH, KEGG or MetaCyc, so a group may be only a fragment of its pathway.

1. Glutathione peroxidase, EC 1.11.1.9
   2 Reduced glutathione + Hydrogen peroxide → Oxidized glutathione + 2 H2O  (extracellular space)
   Genes: BHNFPM_00014

2. Glutathione peridoxase, EC 1.11.1.9
   2 Reduced glutathione + Hydrogen peroxide → Oxidized glutathione + 2 H2O  (cytosol)
   Genes: BHNFPM_00014

3. Glutathione hydralase (periplasmic), EC 3.4.19.13
   Reduced glutathione + H2O → Cys Gly + L-Glutamate  (cytosol)
   Genes: BHNFPM_03760

Subsystem: Glutathione metabolism